Exopolysaccharide biosynthesis - Mycobacterium sp. EPa45
KEGG pathway mye00543
Organism: Mycobacterium sp. EPa45 (Prokaryotes > Bacteria > Actinomycetota > Mycobacterium)
Projected from a reference pathway through KEGG orthologs, so not all of it need apply to this organism.
Class: Metabolism > Glycan biosynthesis and metabolism

[Genes]
- AB431_22240: UDP-phosphate alpha-N-acetylglucosaminyl 1-phosphate transferase [K02851; EC 2.7.8.33, 2.7.8.35]
- AB431_04920: glycosyl transferase family 1 [K20999]
- AB431_27900: serine acetyltransferase [K00640; EC 2.3.1.30]
